Pathway: Butanoate metabolism - Burkholderia pseudomallei A79A
KEGG pathway bpso00650
Organism: Burkholderia pseudomallei A79A (Prokaryotes > Bacteria > Betaproteobacteria > Burkholderia)
Derived from the reference map by orthology, which does not show that the pathway is active here.
Class: Metabolism > Carbohydrate metabolism

## Ketone body biosynthesis, acetyl-CoA => acetoacetate/3-hydroxybutyrate/acetone (module M00088, partly present)
1. Acetyl-CoA <=> Acetoacetyl-CoA. 2 Acetyl-CoA <=> CoA + Acetoacetyl-CoA (R00238, EC 2.3.1.16, 2.3.1.9). Catalysed by acetyl-CoA C-acetyltransferase: X996_615, X996_307, X996_2241, X996_2247, X996_2130.
2. Acetoacetyl-CoA + Acetyl-CoA => (S)-3-Hydroxy-3-methylglutaryl-CoA. Reaction R01978. No gene is listed for this step.
3. (S)-3-Hydroxy-3-methylglutaryl-CoA => Acetoacetate + Acetyl-CoA. (S)-3-Hydroxy-3-methylglutaryl-CoA <=> Acetyl-CoA + Acetoacetate (R01360, EC 4.1.3.4). Catalysed by hydroxymethylglutaryl-CoA lyase: X996_371.
4. Acetoacetate <=> (R)-3-Hydroxybutanoate. (R)-3-Hydroxybutanoate + NAD+ <=> Acetoacetate + NADH + H+ (R01361, EC 1.1.1.30). Catalysed by 3-hydroxybutyrate dehydrogenase: X996_5125, X996_4754.
5. From the product of step 3: Acetoacetate => Acetone. Acetoacetate <=> Acetone + CO2 (R01366, EC 4.1.1.4). Catalysed by acetoacetate decarboxylase: X996_5124.

## GABA (gamma-Aminobutyrate) shunt (module M00027, partly present)
1. L-Glutamate => 4-Aminobutanoate. Reaction R00261. No gene is listed for this step.
2. 4-Aminobutanoate <=> Succinate semialdehyde. 4-Aminobutanoate + 2-Oxoglutarate <=> Succinate semialdehyde + L-Glutamate (R01648, EC 2.6.1.19). Catalysed by 4-aminobutyrate aminotransferase: gabT (X996_4841).
3. Succinate semialdehyde => Succinate. Succinate semialdehyde + NAD+ + H2O <=> Succinate + NADH + H+ (R00713, EC 1.2.1.16). Catalysed by succinate-semialdehyde dehydrogenase / glutarate-semialdehyde dehydrogenase: gabD (X996_2364), gabD (X996_4842). Alternatively: Succinate semialdehyde + NADP+ + H2O <=> Succinate + NADPH + H+ (R00714, EC 1.2.1.16, 1.2.1.79). Catalysed by succinate-semialdehyde dehydrogenase / glutarate-semialdehyde dehydrogenase: gabD.

## Further reactions
- Acetoacetate <=> Acetoacetyl-CoA. Succinyl-CoA + Acetoacetate <=> Succinate + Acetoacetyl-CoA (R00410, EC 2.8.3.5). Catalysed by 3-oxoacid CoA-transferase subunit A: X996_2677; 3-oxoacid CoA-transferase subunit B: X996_2676.
- Propan-2-ol <=> Acetone. Propan-2-ol + NAD+ <=> Acetone + NADH + H+ (R10703, EC 1.1.1.-). Catalysed by alcohol dehydrogenase: X996_4075.
- Succinate <=> Fumarate. Quinone + Succinate <=> Hydroquinone + Fumarate (R02164, EC 1.3.5.1). Catalysed by succinate dehydrogenase flavoprotein subunit: sdhA (X996_5827); succinate dehydrogenase iron-sulfur subunit: X996_5828, X996_5240; succinate dehydrogenase cytochrome b subunit: sdhC (X996_5825); succinate dehydrogenase membrane anchor subunit: sdhD (X996_5826).
- (R)-Malate <=> Pyruvate. (R)-Malate + NAD+ <=> Pyruvate + CO2 + NADH + H+ (R00215, EC 1.1.1.83). Catalysed by tartrate dehydrogenase/decarboxylase / D-malate dehydrogenase: X996_5131.
- Pyruvate => (S)-2-Acetolactate. (S)-2-Acetolactate + CO2 <=> 2 Pyruvate (R00226, EC 2.2.1.6). Catalysed by acetolactate synthase I/II/III large subunit: X996_744, X996_5654, X996_4691, X996_4138, ilvB (X996_3021); acetolactate synthase I/III small subunit: ilvN (X996_3020).
- Diacetyl => (S)-Acetoin. Diacetyl + NADH + H+ <=> (S)-Acetoin + NAD+ (R09078, EC 1.1.1.304). Catalysed by meso-butanediol dehydrogenase / (S,S)-butanediol dehydrogenase / diacetyl reductase: X996_623.
- (S)-Acetoin <=> (S,S)-Butane-2,3-diol. (S,S)-Butane-2,3-diol + NAD+ <=> (S)-Acetoin + NADH + H+ (R03707, EC 1.1.1.76). Catalysed by meso-butanediol dehydrogenase / (S,S)-butanediol dehydrogenase / diacetyl reductase: X996_623.
- Butanal => Butanoyl-CoA. Butanal + CoA + NAD+ <=> Butanoyl-CoA + NADH + H+ (R01172, EC 1.2.1.10). Catalysed by acetaldehyde dehydrogenase: X996_5728.
- Crotonoyl-CoA => Butanoyl-CoA. Butanoyl-CoA + NAD+ <=> Crotonoyl-CoA + NADH + H+ (R01171, EC 1.3.1.44). Catalysed by enoyl-[acyl-carrier protein] reductase / trans-2-enoyl-CoA reductase (NAD+): X996_2745.
- Crotonoyl-CoA <=> (S)-3-Hydroxybutanoyl-CoA. (S)-3-Hydroxybutanoyl-CoA <=> Crotonoyl-CoA + H2O (R03026, EC 4.2.1.17). Catalysed by enoyl-CoA hydratase: X996_1089; 3-hydroxyacyl-CoA dehydrogenase / enoyl-CoA hydratase / 3-hydroxybutyryl-CoA epimerase: X996_614.
- (S)-3-Hydroxybutanoyl-CoA <=> Acetoacetyl-CoA. (S)-3-Hydroxybutanoyl-CoA + NAD+ <=> Acetoacetyl-CoA + NADH + H+ (R01975, EC 1.1.1.35). Catalysed by 3-hydroxyacyl-CoA dehydrogenase / enoyl-CoA hydratase / 3-hydroxybutyryl-CoA epimerase: X996_614; 3-hydroxyacyl-CoA dehydrogenase: X996_51, X996_2128, X996_259.
- (S)-3-Hydroxybutanoyl-CoA <=> (R)-3-Hydroxybutanoyl-CoA (R03276, EC 5.1.2.3). Catalysed by 3-hydroxyacyl-CoA dehydrogenase / enoyl-CoA hydratase / 3-hydroxybutyryl-CoA epimerase: X996_614.
- (R)-3-Hydroxybutanoyl-CoA <=> Acetoacetyl-CoA. (R)-3-Hydroxybutanoyl-CoA + NADP+ <=> Acetoacetyl-CoA + NADPH + H+ (R01977, EC 1.1.1.36). Catalysed by acetoacetyl-CoA reductase: phbB-1 (X996_2242), phbB (X996_5617).
- (R)-3-Hydroxybutanoyl-CoA <=> Poly-beta-hydroxybutyrate. n (R)-3-Hydroxybutanoyl-CoA <=> Poly-beta-hydroxybutyrate + n CoA (R04254, EC 2.3.1.304). Catalysed by poly[(R)-3-hydroxyalkanoate] polymerase subunit PhaC: phbC (X996_2240), X996_5579.
- Poly-beta-hydroxybutyrate <=> (R)-3-((R)-3-Hydroxybutanoyloxy)butanoate. Poly-beta-hydroxybutyrate + H2O <=> Poly[(R)-3-hydroxybutanoate]x + (R)-3-((R)-3-Hydroxybutanoyloxy)butanoate (R05118, EC 3.1.1.75). Catalysed by poly(3-hydroxybutyrate) depolymerase: phaZ (X996_3094), X996_2800.
- (R)-3-((R)-3-Hydroxybutanoyloxy)butanoate <=> (R)-3-Hydroxybutanoate. (R)-3-((R)-3-Hydroxybutanoyloxy)butanoate + H2O <=> 2 (R)-3-Hydroxybutanoate (R00048, EC 3.1.1.22). Catalysed by hydroxybutyrate-dimer hydrolase: phaZ2 (X996_1444).
- 4-Hydroxybutanoic acid <=> Succinate semialdehyde. 4-Hydroxybutanoic acid + NAD+ <=> Succinate semialdehyde + NADH + H+ (R01644, EC 1.1.1.61). Catalysed by 4-hydroxybutyrate dehydrogenase: X996_2727.
- Succinyl-CoA <=> Succinate. Succinyl-CoA + Acetate <=> Acetyl-CoA + Succinate (R10343, EC 2.8.3.18). Catalysed by succinyl-CoA:acetate CoA-transferase: X996_4588.
- meso-2,3-Butanediol <=> (R)-Acetoin. meso-2,3-Butanediol + NAD+ <=> (R)-Acetoin + NADH + H+ (R10505, EC 1.1.1.-). Catalysed by meso-butanediol dehydrogenase / (S,S)-butanediol dehydrogenase / diacetyl reductase: X996_623.
